bin26.mdl (vicru93/Community-scale-metabolic-modelling-in-AD): Glycerophospholipid metabolism
Organism: an organism or community that the file does not name
6 reactions and 8 genes.
The model file names no subsystems; reactions are grouped by the subsystem or pathway that their identifiers have in BiGG, VMH, KEGG or MetaCyc, so a group may be only a fragment of its pathway.

1. aldose reductase (acetol)
   NADH + H+ + Acetol ⇌ NAD + (R)-1,2-Propanediol  (cytosol)
   Genes: bin26.fa_assembly.RAST.CDS.686_mRNA and bin26.fa_assembly.RAST.CDS.686

2. CTP:2,3-bis-O-(geranylgeranyl)-sn-glycerol-1-phosphatecytidylyltransferase, EC 2.7.7.67
   CTP + 2,3-Bis-O-(geranylgeranyl)glycerol 1-phosphate ⇌ PPi + CDP-2,3-bis-O-(geranylgeranyl)-sn-glycerol  (cytosol)
   Genes: bin26.fa_assembly.RAST.CDS.2321_mRNA and bin26.fa_assembly.RAST.CDS.2321

3. CDP-2,3-bis-O-(geranylgeranyl)-sn-glycerol:L-serine 2,3-bis-O-(geranylgeranyl)-sn-glycerol phosphotransferase, EC 2.7.8.38
   L-Serine + CDP-2,3-bis-O-(geranylgeranyl)-sn-glycerol → CMP + H+ + (2S,8S,12E,16E,20E)-2-azaniumyl-13,17,21,25-tetramethyl-5-oxido-8-{[(2E,6E,10E)-3,7,11,15-tetramethylhexadeca-2,6,10,14-tetraen-1-yl]oxy}-4,6,10-trioxa-5-phosphahexacosa-12,16,20,24-tetraen-1-oate 5-oxide  (cytosol)

4. sn-Glycerol-1-phosphate:NADP 2-oxidoreductase, EC 1.1.1.261
   NADP + DL-Glyceryl 1-phosphate ⇌ NADPH + H+ + Glycerone-phosphate  (cytosol)
   Genes: bin26.fa_assembly.RAST.CDS.1247_mRNA and bin26.fa_assembly.RAST.CDS.1247

5. 2,3-bis-(O-phytany)l-sn-glycerol 1-phosphate:NAD+ oxidoreductase, EC 1.3.1.101
   8 NADH + 8 H+ + 2,3-Bis-O-(geranylgeranyl)glycerol 1-phosphate → 8 NAD + (2S)-2,3-bis{[(3R,7R,11R)-3,7,11,15-tetramethylhexadecyl]oxy}propyl phosphate  (cytosol)
   Genes: bin26.fa_assembly.RAST.CDS.658_mRNA and bin26.fa_assembly.RAST.CDS.658

6. 2,3-bis-(O-phytany)l-sn-glycerol 1-phosphate:NADP+ oxidoreductase
   8 NADPH + 8 H+ + 2,3-Bis-O-(geranylgeranyl)glycerol 1-phosphate → 8 NADP + (2S)-2,3-bis{[(3R,7R,11R)-3,7,11,15-tetramethylhexadecyl]oxy}propyl phosphate  (cytosol)
   Genes: bin26.fa_assembly.RAST.CDS.658_mRNA and bin26.fa_assembly.RAST.CDS.658

Genes: bin26.fa_assembly.RAST.CDS.686_mRNA, bin26.fa_assembly.RAST.CDS.686, bin26.fa_assembly.RAST.CDS.2321_mRNA, bin26.fa_assembly.RAST.CDS.2321, bin26.fa_assembly.RAST.CDS.1247_mRNA, bin26.fa_assembly.RAST.CDS.1247, bin26.fa_assembly.RAST.CDS.658_mRNA, bin26.fa_assembly.RAST.CDS.658